One subsystem of Shewanella_frigidimarina_NCIMB_400_SEED_model (yw595/SEED), a genome-scale metabolic model of Shewanella frigidimarina NCIMB 400: 6 reactions and 6 genes.

- 2 H2O + NAD + 1-Pyrroline-5-carboxylate <=> NADH + L-Glutamate + H+ in the cytosol. L-1-Pyrroline-5-carboxylate:NAD+ oxidoreductase (EC 1.5.1.12), encoded by peg.543.
- 2-Oxoglutarate + N2-Succinyl-L-ornithine <=> L-Glutamate + N-Succinyl-L-glutamate 5-semialdehyde in the cytosol. N2-succinyl-L-ornithine:2-oxoglutarate 5-aminotransferase (EC 2.6.1.81), encoded by peg.3168.
- H2O + N-Succinyl-L-glutamate <=> L-Glutamate + Succinate in the cytosol. N-succinyl-L-glutamate amidohydrolase (EC 3.5.1.96), encoded by peg.1870.
- H2O + NAD + N-Succinyl-L-glutamate 5-semialdehyde <=> NADH + 2 H+ + N-Succinyl-L-glutamate in the cytosol. N-succinyl-L-glutamate 5-semialdehyde:NAD+ oxidoreductase (EC 1.2.1.71), encoded by peg.3166.
- L-Arginine + Succinyl-CoA => CoA + H+ + N2-Succinyl-L-arginine in the cytosol. succinyl-CoA:L-arginine N2-succinyltransferase (EC 2.3.1.109), encoded by peg.3167.
- 2 H2O + 2 H+ + N2-Succinyl-L-arginine => CO2 + 2 NH3 + N2-Succinyl-L-ornithine in the cytosol. N2-succinyl-L-arginine iminohydrolase (decarboxylating) (EC 3.5.3.23), encoded by peg.2384.

Genes: peg.3166, peg.543, peg.3168, peg.3167, peg.1870, peg.2384

Subsystem: Arginine and Ornithine Degradation